Pyrimidine synthesis in Lactobacillus fermentum IFO 3956
Subsystem of AGORA2 Lactobacillus fermentum IFO 3956, a genome-scale metabolic model of Lactobacillus fermentum IFO 3956, version 2.01. It holds 22 reactions and 17 genes.
Reactions are grouped by the subsystem they have in other AGORA2 strains.

1. Carbamoyl-Phosphate Synthase (Glutamine-Hydrolysing) (CBPS), EC 6.3.5.5
   2 ATP + L-glutamine + H2O + Bicarbonate -> 2 ADP + Carbamoyl phosphate + L-glutamate + 2 H+ + phosphate  (cytoplasm)
   Genes: 334390.5.1283_1.peg or 334390.5.1284_4.peg or 334390.5.1326_1.peg or 334390.5.1327_4.peg or 334390.5.789_4.peg or 334390.5.790_1.peg

2. aspartate carbamoyltransferase (ASPCT), EC 2.1.3.2
   L-aspartate + Carbamoyl phosphate -> N-Carbamoyl-L-aspartate + H+ + phosphate  (cytoplasm)
   Genes: 334390.5.1329_5.peg

3. Dihydroorotase (DHORTS), EC 3.5.2.3
   (S)-dihydroorotate + H2O <-> N-Carbamoyl-L-aspartate + H+  (cytoplasm)
   Genes: 334390.5.1328_6.peg

4. CTP Synthase (Glutamine) (CTPS2), EC 6.3.4.2
   ATP + L-glutamine + H2O + UTP -> ADP + CTP + L-glutamate + 2 H+ + phosphate  (cytoplasm)
   Genes: 334390.5.221_19.peg

5. (S)-Dihydroorotateoxygen oxidoreductase (DHORDi), EC 1.3.3.1
   (S)-dihydroorotate + O2 -> Hydrogen peroxide + Orotate  (cytoplasm)
   Genes: 334390.12.peg.1386

6. Orotidine-5-phosphate pyrophosphate phosphoribosyltransferase (OROTPT), EC 2.4.2.10
   Orotate + 5-Phospho-alpha-D-ribose 1-diphosphate -> Orotidine 5-phosphate + Diphosphate  (cytoplasm)
   Genes: 334390.5.49_13.peg

7. Orotidine-5-Phosphate Decarboxylase (OMPDC), EC 4.1.1.23
   H+ + Orotidine 5-phosphate -> CO2 + UMP  (cytoplasm)
   Genes: 334390.5.48_14.peg

8. Uridine Kinase (ATP:Uridine) (URIK1), EC 2.7.1.213, 2.7.1.48
   ATP + Uridine -> ADP + H+ + UMP  (cytoplasm)
   Genes: 334390.12.peg.1476

9. cytidine kinase (dCTP:Cytidine) (URIK10), EC 2.7.1.48
   Cytidine + dCTP -> CMP + dCDP + H+  (cytoplasm)
   Genes: 334390.12.peg.1476

10. cytidine kinase (dUTP:Cytidine) (URIK11), EC 2.7.1.48
   Cytidine + dUTP -> CMP + dUDP + H+  (cytoplasm)
   Genes: 334390.12.peg.1476

11. cytidine kinase (dATP:Cytidine) (URIK12), EC 2.7.1.48
   Cytidine + dATP -> CMP + dADP + H+  (cytoplasm)
   Genes: 334390.12.peg.1476

12. cytidine kinase (dGTP:Cytidine) (URIK13), EC 2.7.1.48
   Cytidine + dGTP -> CMP + dGDP + H+  (cytoplasm)
   Genes: 334390.12.peg.1476

13. cytidine kinase (dTTP:Cytidine) (URIK14), EC 2.7.1.48
   Cytidine + dTTP -> CMP + dTDP + H+  (cytoplasm)
   Genes: 334390.12.peg.1476

14. uridine kinase (GTP:Uridine) (URIK2), EC 2.7.1.48
   GTP + Uridine -> GDP + H+ + UMP  (cytoplasm)
   Genes: 334390.12.peg.1476

15. uridine kinase (ITP:Uridine) (URIK3), EC 2.7.1.48
   ITP(3-) + Uridine -> H+ + IDP(3-) + UMP  (cytoplasm)
   Genes: 334390.12.peg.1476

16. uridine kinase (UTP:Uridine) (URIK4), EC 2.7.1.48
   Uridine + UTP -> H+ + UDP + UMP  (cytoplasm)
   Genes: 334390.12.peg.1476

17. uridine kinase (dCTP:Uridine) (URIK5), EC 2.7.1.48
   dCTP + Uridine -> dCDP + H+ + UMP  (cytoplasm)
   Genes: 334390.12.peg.1476

18. uridine kinase (dUTP:Uridine) (URIK6), EC 2.7.1.48
   dUTP + Uridine -> dUDP + H+ + UMP  (cytoplasm)
   Genes: 334390.12.peg.1476

19. uridine kinase (dATP:Uridine) (URIK7), EC 2.7.1.48
   dATP + Uridine -> dADP + H+ + UMP  (cytoplasm)
   Genes: 334390.12.peg.1476

20. uridine kinase (dGTP:Uridine) (URIK8), EC 2.7.1.48
   dGTP + Uridine -> dGDP + H+ + UMP  (cytoplasm)
   Genes: 334390.12.peg.1476

21. uridine kinase (dTTP:Uridine) (URIK9), EC 2.7.1.48
   dTTP + Uridine -> dTDP + H+ + UMP  (cytoplasm)
   Genes: 334390.12.peg.1476

22. yUMP synthetase (YUMPS), EC 4.2.1.70
   alpha-D-Ribose 5-phosphate + uracil <-> H2O + Pseudouridine 5-phosphate  (cytoplasm)
   Genes: (334390.12.peg.1708 and 334390.12.peg.841) or (334390.12.peg.1344 and 334390.12.peg.1013)